One subsystem of AGORA2 Bifidobacterium adolescentis DSM 20087, a genome-scale metabolic model of Bifidobacterium adolescentis DSM 20087, version 2.01: 63 reactions and 6 genes.

1. 10-methyl-3-oxo-undecanoyl-ACPNADP+ oxidoreductase, EC 1.1.1.100
   10-methyl-3-oxo-undecanoyl-ACP + H+ + NADPH <-> 10-methyl-3-hydroxy-undecanoyl-ACP + NADP+  (cytosol)
   Genes: T509_RS04940 or T509_RS05225

2. 10-methyl-3-oxo-dodecanoyl-ACPNADP+ oxidoreductase, EC 1.1.1.100
   10-methyl-3-oxo-dodecanoyl-ACP + H+ + NADPH <-> 10-methyl-3-hydroxy-dodecanoyl-ACP + NADP+  (cytosol)
   Genes: T509_RS05225 or T509_RS04940

3. 11-methyl-3-oxo-dodecanoyl-ACPNADP+ oxidoreductase, EC 1.1.1.100
   11-methyl-3-oxo-dodecanoyl-ACP + H+ + NADPH <-> 11-methyl-3-hydroxy-dodecanoyl-ACP + NADP+  (cytosol)
   Genes: T509_RS04940 or T509_RS05225

4. 12-methyl-3-oxo-tridecanoyl-ACPNADP+ oxidoreductase, EC 1.1.1.100
   12-methyl-3-oxo-tridecanoyl-ACP + H+ + NADPH <-> 12-methyl-3-hydroxy-tridecanoyl-ACP + NADP+  (cytosol)
   Genes: T509_RS05225 or T509_RS04940

5. 12-methyl-3-oxo-tetra-decanoyl-ACPNADP+ oxidoreductase, EC 1.1.1.100
   12-methyl-3-oxo-tetra-decanoyl-ACP + H+ + NADPH <-> 12-methyl-3-hydroxy-tetra-decanoyl-ACP + NADP+  (cytosol)
   Genes: T509_RS04940 or T509_RS05225

6. 13-methyl-3-oxo-tetra-decanoyl-ACPNADP+ oxidoreductase, EC 1.1.1.100
   13-methyl-3-oxo-tetra-decanoyl-ACP + H+ + NADPH <-> 13-methyl-3-hydroxy-tetra-decanoyl-ACP + NADP+  (cytosol)
   Genes: T509_RS04940 or T509_RS05225

7. 14-methyl-3-oxo-pentadecanoyl-ACPNADP+ oxidoreductase, EC 1.1.1.100
   14-methyl-3-oxo-pentadecanoyl-ACP + H+ + NADPH <-> 14-methyl-3-hydroxy-pentadecanoyl-ACP + NADP+  (cytosol)
   Genes: T509_RS04940 or T509_RS05225

8. 14-methyl-3-oxo-hexa-decanoyl-ACPNADP+ oxidoreductase, EC 1.1.1.100
   14-methyl-3-oxo-hexa-decanoyl-ACP + H+ + NADPH <-> 14-methyl-3-hydroxy-hexa-decanoyl-ACP + NADP+  (cytosol)
   Genes: T509_RS05225 or T509_RS04940

9. 15-methyl-3-oxo-hexa-decanoyl-ACPNADP+ oxidoreductase, EC 1.1.1.100
   15-methyl-3-oxo-hexa-decanoyl-ACP + H+ + NADPH <-> 15-methyl-3-hydroxy-hexa-decanoyl-ACP + NADP+  (cytosol)
   Genes: T509_RS05225 or T509_RS04940

10. 4-methyl-3-oxo-pentanoyl-ACPNADP+ oxidoreductase, EC 1.1.1.100
   4-methyl-3-oxo-pentanoyl-ACP + H+ + NADPH <-> 4-methyl-3-hydroxy-pentanoyl-ACP + NADP+  (cytosol)
   Genes: T509_RS04940 or T509_RS05225

11. 4-methyl-3-oxo-hexanoyl-ACPNADP+ oxidoreductase, EC 1.1.1.100
   4-methyl-3-oxo-hexanoyl-ACP + H+ + NADPH <-> 4-methyl-3-hydroxy-hexanoyl-ACP + NADP+  (cytosol)
   Genes: T509_RS05225 or T509_RS04940

12. 5-methyl-3-oxo-hexanoyl-ACPNADP+ oxidoreductase, EC 1.1.1.100
   5-methyl-3-oxo-hexanoyl-ACP + H+ + NADPH <-> 5-methyl-3-hydroxy-hexanoyl-ACP + NADP+  (cytosol)
   Genes: T509_RS05225 or T509_RS04940

13. 6-methyl-3-oxo-heptanoyl-ACPNADP+ oxidoreductase, EC 1.1.1.100
   6-methyl-3-oxo-heptanoyl-ACP + H+ + NADPH <-> 6-methyl-3-hydroxy-heptanoyl-ACP + NADP+  (cytosol)
   Genes: T509_RS04940 or T509_RS05225

14. 6-methyl-3-oxo-octanoyl-ACPNADP+ oxidoreductase, EC 1.1.1.100
   6-methyl-3-oxo-octanoyl-ACP + H+ + NADPH <-> 6-methyl-3-hydroxy-octanoyl-ACP + NADP+  (cytosol)
   Genes: T509_RS04940 or T509_RS05225

15. 7-methyl-3-oxo-octanoyl-ACPNADP+ oxidoreductase, EC 1.1.1.100
   7-methyl-3-oxo-octanoyl-ACP + H+ + NADPH <-> 7-methyl-3-hydroxy-octanoyl-ACP + NADP+  (cytosol)
   Genes: T509_RS05225 or T509_RS04940

16. 8-methyl-3-oxo-decanoyl-ACPNADP+ oxidoreductase, EC 1.1.1.100
   8-methyl-3-oxo-decanoyl-ACP + H+ + NADPH <-> 8-methyl-3-hydroxy-decanoyl-ACP + NADP+  (cytosol)
   Genes: T509_RS04940 or T509_RS05225

17. 8-methyl-3-oxo-nonanoyl-ACPNADP+ oxidoreductase, EC 1.1.1.100
   8-methyl-3-oxo-nonanoyl-ACP + H+ + NADPH <-> 8-methyl-3-hydroxy-nonanoyl-ACP + NADP+  (cytosol)
   Genes: T509_RS05225 or T509_RS04940

18. 9-methyl-3-oxo-decanoyl-ACPNADP+ oxidoreductase, EC 1.1.1.100
   9-methyl-3-oxo-decanoyl-ACP + H+ + NADPH <-> 9-methyl-3-hydroxy-decanoyl-ACP + NADP+  (cytosol)
   Genes: T509_RS04940 or T509_RS05225

19. Fatty-Acid- Coenzyme A Ligase (Tetradecanoate), EC 6.2.1.3
   ATP + CoA + tetradecanoate (n-C14:0) -> AMP + Diphosphate + Tetradecanoyl-CoA (n-C14:0CoA)  (cytosol)
   Genes: T509_RS05820 or T509_RS07095 or T509_RS06035 or T509_RS05795

20. C160 Fatty Acid Activation, EC 6.2.1.3
   ATP + CoA + Hexadecanoate (n-C16:0) -> AMP + Palmitoyl-CoA (n-C16:0CoA) + Diphosphate  (cytosol)
   Genes: T509_RS06035 or T509_RS07095 or T509_RS05795 or T509_RS05820

21. Fatty-Acid- Coenzyme A Ligase (Hexadecenoate)
   ATP + CoA + Hexadecenoate (n-C16:1) <-> AMP + Hexadecenoyl-CoA (n-C16:1CoA) + Diphosphate  (cytosol)
   Genes: T509_RS06035 or T509_RS07095 or T509_RS05795 or T509_RS05820

22. C180 Fatty Acid Activation, EC 6.2.1.3
   ATP + CoA + octadecanoate (n-C18:0) -> AMP + Diphosphate + Stearoyl-CoA (n-C18:0CoA)  (cytosol)
   Genes: T509_RS05820 or T509_RS06035 or T509_RS07095 or T509_RS05795

23. C181 Fatty Acid Activation, EC 6.2.1.3
   ATP + CoA + octadecenoate (n-C18:1) -> AMP + Octadecenoyl-CoA (n-C18:1CoA) + Diphosphate  (cytosol)
   Genes: T509_RS05820 or T509_RS07095 or T509_RS06035 or T509_RS05795

24. fatty-acid--CoA ligase (ANTEISO15), EC 6.2.1.3
   ATP + CoA + Fatty acid (Anteiso-C15:0) <-> fa4coa,Anteiso-C15:0 CoA Anteisopentadecanoyl-CoA + AMP + Diphosphate  (cytosol)
   Genes: T509_RS05820 or T509_RS05795 or T509_RS06035 or T509_RS07095

25. fatty-acid--CoA ligase (ISO14), EC 6.2.1.3
   ATP + CoA + Fatty acid (Iso-C14:0) <-> AMP + fa1coa,Iso-C14:0 CoA Isotetradecanoyl-CoA + Diphosphate  (cytosol)
   Genes: T509_RS06035 or T509_RS07095 or T509_RS05795 or T509_RS05820

26. fatty-acid--CoA ligase (ISO15), EC 6.2.1.3
   ATP + CoA + Fatty acid (Iso-C15:0) <-> AMP + fa3coa,Iso-C15:0 CoA Isopentadecanoyl-CoA + Diphosphate  (cytosol)
   Genes: T509_RS05795 or T509_RS07095 or T509_RS06035 or T509_RS05820

27. fatty-acid--CoA ligase (ISO16), EC 6.2.1.3
   ATP + CoA + Fatty acid (iso-C16:0) <-> AMP + fa6coa,Iso-C16:0 CoA Isohexadecanoyl-CoA + Diphosphate  (cytosol)
   Genes: T509_RS05795 or T509_RS07095 or T509_RS06035 or T509_RS05820

28. b-ketoacyl synthetase (Iso-C17:0), EC 2.3.1.41
   17 H+ + Isovaleryl-CoA + 6 Malonyl-CoA + 12 NADPH -> 6 CO2 + 7 CoA + Fatty acid (Iso-C17:0) + 5 H2O + 12 NADP+  (cytosol)

29. fatty-acid--CoA ligase (ISO17), EC 6.2.1.3
   ATP + CoA + Fatty acid (Iso-C17:0) <-> AMP + fa11coa, Iso-C17:0 CoA Isoheptadecanoyl-CoA + Diphosphate  (cytosol)
   Genes: T509_RS05820 or T509_RS05795 or T509_RS07095 or T509_RS06035

30. b-ketoacyl synthetase (Anteiso-C17:0), EC 2.3.1.41
   2-methylbutanoyl-CoA(4-) + 17 H+ + 6 Malonyl-CoA + 12 NADPH -> 6 CO2 + 7 CoA + Fatty acid (Anteiso-C17:0) + 5 H2O + 12 NADP+  (cytosol)

31. fatty-acid--CoA ligase (ANTEISO17), EC 6.2.1.3
   ATP + CoA + Fatty acid (Anteiso-C17:0) <-> fa12coa,Anteiso-C17:0 CoA Anteisoheptadecanoyl-CoA + AMP + Diphosphate  (cytosol)
   Genes: T509_RS05820 or T509_RS05795 or T509_RS07095 or T509_RS06035

32. beta-ketoacyl-ACP synthase, EC 2.3.1.41
   Acetyl-ACP + H+ + Malonyl-[acyl-carrier protein] -> acyl carrier protein + Acetoacetyl-ACP + CO2  (cytosol)

33. 3-oxoacyl-[acyl-carrier-protein] reductase (n-C4:0), EC 1.1.1.100
   Acetoacetyl-ACP + H+ + NADPH <-> (3R)-3-Hydroxyacyl-[acyl-carrier protein] + NADP+  (cytosol)
   Genes: T509_RS05225 or T509_RS04940

34. 3-hydroxyacyl-[acyl-carrier-protein] dehydratase (n-C4:0), EC 4.2.1.59
   (3R)-3-Hydroxyacyl-[acyl-carrier protein] -> But-2-enoyl-[acyl-carrier protein] + H2O  (cytosol)

35. enoyl-[acyl-carrier-protein] reductase (NADH) (n-C4:0), EC 1.3.1.9
   But-2-enoyl-[acyl-carrier protein] + H+ + NADH -> Butyryl-ACP (n-C4:0ACP) + NAD+  (cytosol)

36. 3-oxoacyl-[acyl-carrier-protein] synthase (n-C6:0), EC 2.3.1.41
   Butyryl-ACP (n-C4:0ACP) + H+ + Malonyl-[acyl-carrier protein] -> 3-Oxohexanoyl-[acyl-carrier protein] + acyl carrier protein + CO2  (cytosol)

37. 3-oxoacyl-[acyl-carrier-protein] reductase (n-C6:0), EC 1.1.1.100
   3-Oxohexanoyl-[acyl-carrier protein] + H+ + NADPH <-> (R)-3-Hydroxyhexanoyl-[acyl-carrier protein] + NADP+  (cytosol)
   Genes: T509_RS05225 or T509_RS04940

38. 3-hydroxyacyl-[acyl-carrier-protein] dehydratase (n-C6:0), EC 4.2.1.59
   (R)-3-Hydroxyhexanoyl-[acyl-carrier protein] -> H2O + trans-Hex-2-enoyl-[acyl-carrier protein]  (cytosol)

39. enoyl-[acyl-carrier-protein] reductase (NADH) (n-C6:0), EC 1.3.1.9
   H+ + NADH + trans-Hex-2-enoyl-[acyl-carrier protein] -> Hexanoyl-ACP (n-C6:0ACP) + NAD+  (cytosol)

40. 3-oxoacyl-[acyl-carrier-protein] synthase (n-C8:0), EC 2.3.1.41
   H+ + Hexanoyl-ACP (n-C6:0ACP) + Malonyl-[acyl-carrier protein] -> 3-Oxooctanoyl-[acyl-carrier protein] + acyl carrier protein + CO2  (cytosol)

41. 3-oxoacyl-[acyl-carrier-protein] reductase (n-C8:0), EC 1.1.1.100
   3-Oxooctanoyl-[acyl-carrier protein] + H+ + NADPH <-> (R)-3-Hydroxyoctanoyl-[acyl-carrier protein] + NADP+  (cytosol)
   Genes: T509_RS05225 or T509_RS04940

42. 3-hydroxyacyl-[acyl-carrier-protein] dehydratase (n-C8:0), EC 4.2.1.59
   (R)-3-Hydroxyoctanoyl-[acyl-carrier protein] -> H2O + trans-Oct-2-enoyl-[acyl-carrier protein]  (cytosol)

43. enoyl-[acyl-carrier-protein] reductase (NADH) (n-C8:0), EC 1.3.1.9
   H+ + NADH + trans-Oct-2-enoyl-[acyl-carrier protein] -> NAD+ + Octanoyl-ACP (n-C8:0ACP)  (cytosol)

44. 3-oxoacyl-[acyl-carrier-protein] synthase (n-C10:0), EC 2.3.1.41
   H+ + Malonyl-[acyl-carrier protein] + Octanoyl-ACP (n-C8:0ACP) -> 3-Oxodecanoyl-[acyl-carrier protein] + acyl carrier protein + CO2  (cytosol)

45. 3-oxoacyl-[acyl-carrier-protein] reductase (n-C10:0), EC 1.1.1.100
   3-Oxodecanoyl-[acyl-carrier protein] + H+ + NADPH <-> (R)-3-Hydroxydecanoyl-[acyl-carrier protein] + NADP+  (cytosol)
   Genes: T509_RS04940 or T509_RS05225

46. 3-hydroxyacyl-[acyl-carrier-protein] dehydratase (n-C10:0), EC 4.2.1.59
   (R)-3-Hydroxydecanoyl-[acyl-carrier protein] -> H2O + trans-Dec-2-enoyl-[acyl-carrier protein]  (cytosol)

47. enoyl-[acyl-carrier-protein] reductase (NADH) (n-C10:0), EC 1.3.1.9
   H+ + NADH + trans-Dec-2-enoyl-[acyl-carrier protein] -> Decanoyl-ACP (n-C10:0ACP) + NAD+  (cytosol)

48. 3-oxoacyl-[acyl-carrier-protein] synthase (n-C12:0), EC 2.3.1.41
   Decanoyl-ACP (n-C10:0ACP) + H+ + Malonyl-[acyl-carrier protein] -> 3-Oxododecanoyl-[acyl-carrier protein] + acyl carrier protein + CO2  (cytosol)

49. 3-oxoacyl-[acyl-carrier-protein] reductase (n-C12:0), EC 1.1.1.100
   3-Oxododecanoyl-[acyl-carrier protein] + H+ + NADPH <-> (R)-3-Hydroxydodecanoyl-[acyl-carrier protein] + NADP+  (cytosol)
   Genes: T509_RS05225 or T509_RS04940

50. 3-hydroxyacyl-[acyl-carrier-protein] dehydratase (n-C12:0), EC 4.2.1.59
   (R)-3-Hydroxydodecanoyl-[acyl-carrier protein] -> H2O + trans-Dodec-2-enoyl-[acyl-carrier protein]  (cytosol)

51. enoyl-[acyl-carrier-protein] reductase (NADH) (n-C12:0), EC 1.3.1.9
   H+ + NADH + trans-Dodec-2-enoyl-[acyl-carrier protein] -> Dodecanoyl-ACP (n-C12:0ACP) + NAD+  (cytosol)

52. 3-oxoacyl-[acyl-carrier-protein] synthase (n-C14:0), EC 2.3.1.41
   Dodecanoyl-ACP (n-C12:0ACP) + H+ + Malonyl-[acyl-carrier protein] -> 3-Oxotetradecanoyl-[acyl-carrier protein] + acyl carrier protein + CO2  (cytosol)

53. 3-oxoacyl-[acyl-carrier-protein] reductase (n-C14:0), EC 1.1.1.100
   3-Oxotetradecanoyl-[acyl-carrier protein] + H+ + NADPH <-> (R)-3-Hydroxytetradecanoyl-[acyl-carrier protein] + NADP+  (cytosol)
   Genes: T509_RS04940 or T509_RS05225

54. 3-hydroxyacyl-[acyl-carrier-protein] dehydratase (n-C14:0), EC 4.2.1.59
   (R)-3-Hydroxytetradecanoyl-[acyl-carrier protein] -> H2O + trans-Tetradec-2-enoyl-[acyl-carrier protein]  (cytosol)

55. enoyl-[acyl-carrier-protein] reductase (NADH) (n-C14:0), EC 1.3.1.9
   H+ + NADH + trans-Tetradec-2-enoyl-[acyl-carrier protein] -> Myristoyl-ACP (n-C14:0ACP) + NAD+  (cytosol)

56. 3-oxoacyl-[acyl-carrier-protein] synthase (n-C16:0), EC 2.3.1.41
   H+ + Malonyl-[acyl-carrier protein] + Myristoyl-ACP (n-C14:0ACP) -> 3-Oxohexadecanoyl-[acyl-carrier protein] + acyl carrier protein + CO2  (cytosol)

57. 3-oxoacyl-[acyl-carrier-protein] reductase (n-C16:0), EC 1.1.1.100
   3-Oxohexadecanoyl-[acyl-carrier protein] + H+ + NADPH <-> R-3-hydroxypalmitoyl-[acyl-carrier protein] + NADP+  (cytosol)
   Genes: T509_RS04940 or T509_RS05225

58. 3-hydroxyacyl-[acyl-carrier-protein] dehydratase (n-C16:0), EC 4.2.1.59
   R-3-hydroxypalmitoyl-[acyl-carrier protein] -> H2O + trans-Hexadec-2-enoyl-[acyl-carrier protein]  (cytosol)

59. enoyl-[acyl-carrier-protein] reductase (NADH) (n-C16:0), EC 1.3.1.9
   H+ + NADH + trans-Hexadec-2-enoyl-[acyl-carrier protein] -> NAD+ + Palmitoyl-ACP (n-C16:0ACP)  (cytosol)

60. 3-oxoacyl-[acyl-carrier-protein] synthase (n-C18:0), EC 2.3.1.41
   H+ + Malonyl-[acyl-carrier protein] + Palmitoyl-ACP (n-C16:0ACP) -> 3-Oxooctadecanoyl-[acyl-carrier protein] + acyl carrier protein + CO2  (cytosol)

61. 3-oxoacyl-[acyl-carrier-protein] reductase (n-C18:0), EC 1.1.1.100
   3-Oxooctadecanoyl-[acyl-carrier protein] + H+ + NADPH <-> (R)-3-Hydroxyoctadecanoyl-[acyl-carrier protein] + NADP+  (cytosol)
   Genes: T509_RS05225 or T509_RS04940

62. 3-hydroxyacyl-[acyl-carrier-protein] dehydratase (n-C18:0), EC 4.2.1.59
   (R)-3-Hydroxyoctadecanoyl-[acyl-carrier protein] -> H2O + trans-octadec-2-enoyl-[acyl-carrier protein]  (cytosol)

63. enoyl-[acyl-carrier-protein] reductase (NADH) (n-C18:0), EC 1.3.1.9
   H+ + NADH + trans-octadec-2-enoyl-[acyl-carrier protein] -> NAD+ + Octadecanoyl-ACP (n-C18:0ACP)  (cytosol)

Subsystem: Fatty acid synthesis